Reactions with no subsystem in an organism or community that the file does not name (part 2 of 2)
Subsystem of GFM_MEintmetabat6647_SEED_model (celawson87/reverseEcology), a genome-scale metabolic model of an organism or community that the file does not name. It holds 151 reactions and 105 genes.

70. Phosphatidylglycerol synthase (n-C16:0) (rxn09111_c0), EC 2.7.8.5
   Glycerol-3-phosphate + CDP-1,2-dihexadecanoylglycerol <-> Phosphatidylglycerophosphate dihexadecanoyl + CMP  (cytosol_0)
   Genes: kb|g.236123.CDS.83 or kb|g.236123.CDS.685 or kb|g.236123.CDS.467

71. isohexadecanoyl-lipoteichoic acid synthesis (n=24), linked, N-acetylglucosamine substituted (rxn10315_c0), EC 2.7.8.-
   Isohexadecanoyllipoteichoic acid (n=24), linked, unsubstituted + 24 UDP-N-acetylglucosamine <-> 24 UDP + Isohexadecanoyllipoteichoic acid (n=24), linked, N-acetyl-D-glucosamine  (cytosol_0)
   Genes: kb|g.236123.CDS.253

72. 8-methyl-3-oxo-nonanoyl-ACP:NADP+ oxidoreductase (rxn05418_c0), EC 1.1.1.0
   8-methyl-3-oxo-nonanoyl-ACP + H+ + NADPH <-> 8-methyl-3-hydroxy-nonanoyl-ACP + NADP  (cytosol_0)
   Genes: kb|g.236123.CDS.715 or kb|g.236123.CDS.381 or kb|g.236123.CDS.154

73. stearoyl-lipoteichoic acid synthesis (n=24), linked, N-acetylglucosamine substituted (rxn10309_c0), EC 2.7.8.-
   Stearoyllipoteichoic acid (n=24), linked, unsubstituted + 24 UDP-N-acetylglucosamine <-> 24 UDP + Stearoyllipoteichoic acid (n=24), linked, N-acetyl-D-glucosamine  (cytosol_0)
   Genes: kb|g.236123.CDS.253

74. 9-methyl-3-oxo-decanoyl-ACP:NADP+ oxidoreductase (rxn05393_c0), EC 1.1.1.0
   9-methyl-3-oxo-decanoyl-ACP + H+ + NADPH <-> NADP + 9-methyl-3-hydroxy-decanoyl-ACP  (cytosol_0)
   Genes: kb|g.236123.CDS.715 or kb|g.236123.CDS.381 or kb|g.236123.CDS.154

75. 7-methyl-trans-oct-2-enoyl-ACP:NAD+ oxidoreductase (A-specific) (rxn05440_c0), EC 1.3.1.0
   7-methyl-trans-oct-2-enoyl-ACP + H+ + NADH -> NAD + 7-methyl-octanoyl-ACP  (cytosol_0)
   Genes: kb|g.236123.CDS.155

76. anteisopentadecanoyl-1-acylglycerol-3-phosphate O-acyltransferase (rxn10218_c0), EC 2.3.1.51
   fa4coa + 1-anteisopentadecanoyl-sn-glycerol 3-phosphate -> 1,2-dianteisopentadecanoyl-sn-glycerol 3-phosphate + CoA  (cytosol_0)
   Genes: kb|g.236123.CDS.499 or kb|g.236123.CDS.743

77. anteisopentadecanoyl-phosphatidate cytidylyltransferase (rxn10224_c0), EC 2.7.7.41
   1,2-dianteisopentadecanoyl-sn-glycerol 3-phosphate + CTP <-> PPi + CDP-1,2-dianteisopentadecanoylglycerol  (cytosol_0)
   Genes: kb|g.236123.CDS.299

78. anteisopentadecanoyl-CDPdiacylglycerol:sn-glycerol-3-phosphate 3-phosphatidyltransferase (rxn10263_c0), EC 2.7.8.5
   Glycerol-3-phosphate + CDP-1,2-dianteisopentadecanoylglycerol <-> Dianteisopentadecanoylphosphatidylglycerophosphate + CMP  (cytosol_0)
   Genes: kb|g.236123.CDS.83 or kb|g.236123.CDS.685 or kb|g.236123.CDS.467

79. 15-methyl-trans-hexa-dec-2-enoyl-ACP:NAD+ oxidoreductase (A-specific) (rxn05444_c0), EC 1.3.1.0
   H+ + NADH + 15-methyl-trans-hexa-dec-2-enoyl-ACP -> NAD + 15-methyl-hexa-decanoyl-ACP  (cytosol_0)
   Genes: kb|g.236123.CDS.155

80. Dihydrolipoamide:NAD+ oxidoreductase (rxn01241_c0), EC 1.8.1.4
   Dihydrolipoamide + NAD <-> Lipoamide + H+ + NADH  (cytosol_0)
   Genes: kb|g.236123.CDS.459 or kb|g.236123.CDS.65

81. 4-methyl-trans-hex-2-enoyl-ACP:NAD+ oxidoreductase (A-specific) (rxn05433_c0), EC 1.3.1.0
   H+ + 4-methyl-trans-hex-2-enoyl-ACP + NADH -> NAD + 4-methyl-hexanoyl-ACP  (cytosol_0)
   Genes: kb|g.236123.CDS.155

82. RNA transcription (rxn13784_c0)
   -> RNA transcription  (cytosol_0)
   Genes: unknown genes and kb|g.236123.CDS.710 and unknown gene and kb|g.236123.CDS.581 and unknown genes and kb|g.236123.CDS.232 and unknown genes and kb|g.236123.CDS.670 and kb|g.236123.CDS.182

83. 1-hexadecanoyl-sn-glycerol 3-phosphate O-acyltransferase (n-C16:0) (rxn08086_c0), EC 2.3.1.51
   1-hexadecanoyl-sn-glycerol 3-phosphate + Palmitoyl-ACP -> ACP + 1,2-dihexadecanoyl-sn-glycerol 3-phosphate  (cytosol_0)
   Genes: kb|g.236123.CDS.499 or kb|g.236123.CDS.743

84. 12-methyl-trans-tridec-2-enoyl-ACP:NAD+ oxidoreductase (A-specific) (rxn05449_c0), EC 1.3.1.0
   H+ + NADH + 12-methyl-trans-tridec-2-enoyl-ACP -> 12-methyl-tridecanoyl-ACP + NAD  (cytosol_0)
   Genes: kb|g.236123.CDS.155

85. citrate hydro-lyase (rxn00973_c0), EC 4.2.1.3
   Citrate <-> Isocitrate  (cytosol_0)
   Genes: unknown genes and kb|g.236123.CDS.481

86. 9-methyl-trans-dec-2-enoyl-ACP:NAD+ oxidoreductase (A-specific) (rxn05441_c0), EC 1.3.1.0
   H+ + NADH + 9-methyl-trans-dec-2-enoyl-ACP -> 9-methyl-decanoyl-ACP + NAD  (cytosol_0)
   Genes: kb|g.236123.CDS.155

87. L-Lactate dehydrogenase (ubiquinone) (rxn08792_c0), EC 1.1.2.3
   Ubiquinone-8 + L-Lactate -> Ubiquinol-8 + Pyruvate  (cytosol_0)
   Genes: kb|g.236123.CDS.812

88. 12-methyl-3-oxo-tridecanoyl-ACP:NADP+ oxidoreductase (rxn05426_c0), EC 1.1.1.0
   12-methyl-3-oxo-tridecanoyl-ACP + H+ + NADPH <-> NADP + 12-methyl-3-hydroxy-tridecanoyl-ACP  (cytosol_0)
   Genes: kb|g.236123.CDS.715 or kb|g.236123.CDS.381 or kb|g.236123.CDS.154

89. 6-methyl-3-oxo-octanoyl-ACP:NADP+ oxidoreductase (rxn05364_c0), EC 1.1.1.0
   H+ + 6-methyl-3-oxo-octanoyl-ACP + NADPH <-> 6-methyl-3-hydroxy-octanoyl-ACP + NADP  (cytosol_0)
   Genes: kb|g.236123.CDS.715 or kb|g.236123.CDS.381 or kb|g.236123.CDS.154

90. isopentadecanoyl-1-acylglycerol-3-phosphate O-acyltransferase (rxn10217_c0), EC 2.3.1.51
   1-isopentadecanoyl-sn-glycerol 3-phosphate + fa3coa -> 1,2-diisopentadecanoyl-sn-glycerol 3-phosphate + CoA  (cytosol_0)
   Genes: kb|g.236123.CDS.499 or kb|g.236123.CDS.743

91. isopentadecanoyl-phosphatidate cytidylyltransferase (rxn10223_c0), EC 2.7.7.41
   1,2-diisopentadecanoyl-sn-glycerol 3-phosphate + CTP <-> PPi + CDP-1,2-diisopentadecanoylglycerol  (cytosol_0)
   Genes: kb|g.236123.CDS.299

92. isopentadecanoyl-CDPdiacylglycerol:sn-glycerol-3-phosphate 3-phosphatidyltransferase (rxn10262_c0), EC 2.7.8.5
   Glycerol-3-phosphate + CDP-1,2-diisopentadecanoylglycerol <-> Diisopentadecanoylphosphatidylglycerophosphate + CMP  (cytosol_0)
   Genes: kb|g.236123.CDS.83 or kb|g.236123.CDS.685 or kb|g.236123.CDS.467

93. 14-methyl-3-oxo-pentadecanoyl-ACP:NADP+ oxidoreductase (rxn05430_c0), EC 1.1.1.0
   H+ + 14-methyl-3-oxo-pentadecanoyl-ACP + NADPH <-> NADP + 14-methyl-3-hydroxy-pentadecanoyl-ACP  (cytosol_0)
   Genes: kb|g.236123.CDS.715 or kb|g.236123.CDS.381 or kb|g.236123.CDS.154

94. 4-methyl-trans-pent-2-enoyl-ACP:NAD+ oxidoreductase (A-specific) (rxn05445_c0), EC 1.3.1.0
   H+ + NADH + 4-methyl-trans-pent-2-enoyl-ACP -> NAD + 4-methyl-pentanoyl-ACP  (cytosol_0)
   Genes: kb|g.236123.CDS.155

95. 6-methyl-trans-hept-2-enoyl-ACP:NAD+ oxidoreductase (A-specific) (rxn05446_c0), EC 1.3.1.0
   H+ + 6-methyl-trans-hept-2-enoyl-ACP + NADH -> NAD + 6-methyl-heptanoyl-ACP  (cytosol_0)
   Genes: kb|g.236123.CDS.155

96. 8-methyl-trans-dec-2-enoyl-ACP:NAD+ oxidoreductase (A-specific) (rxn05435_c0), EC 1.3.1.0
   8-methyl-trans-dec-2-enoyl-ACP + H+ + NADH -> 8-methyl-decanoyl-ACP + NAD  (cytosol_0)
   Genes: kb|g.236123.CDS.155

97. 4-methyl-3-oxo-pentanoyl-ACP:NADP+ oxidoreductase (rxn05410_c0), EC 1.1.1.0
   H+ + 4-methyl-3-oxo-pentanoyl-ACP + NADPH <-> NADP + 4-methyl-3-hydroxy-pentanoyl-ACP  (cytosol_0)
   Genes: kb|g.236123.CDS.715 or kb|g.236123.CDS.381 or kb|g.236123.CDS.154

98. guanylate kinase (GMP:dATP) (rxn09562_c0), EC 2.7.4.8
   GMP + dATP <-> dADP + GDP  (cytosol_0)
   Genes: kb|g.236123.CDS.316

99. palmitoyl-lipoteichoic acid synthesis (n=24), linked, N-acetylglucosamine substituted (rxn10307_c0), EC 2.7.8.-
   Palmitoyllipoteichoic acid (n=24), linked, unsubstituted + 24 UDP-N-acetylglucosamine <-> 24 UDP + Palmitoyllipoteichoic acid (n=24), linked, N-acetyl-D-glucosamine  (cytosol_0)
   Genes: kb|g.236123.CDS.253

100. 1-hexadec-7-enoyl-sn-glycerol 3-phosphate O-acyltransferase (n-C16:1) (rxn08087_c0), EC 2.3.1.51
   Hexadecenoyl-ACP + 1-hexadec-9-enoyl-sn-glycerol 3-phosphate -> ACP + 1,2-dihexadec-9-enoyl-sn-glycerol 3-phosphate  (cytosol_0)
   Genes: kb|g.236123.CDS.499 or kb|g.236123.CDS.743

101. CDP-diacylglycerol synthetase (n-C16:1) (rxn08310_c0), EC 2.7.7.41
   1,2-dihexadec-9-enoyl-sn-glycerol 3-phosphate + CTP <-> PPi + CDP-1,2-dihexadec-9-enoylglycerol  (cytosol_0)
   Genes: kb|g.236123.CDS.299

102. Phosphatidylglycerol synthase (n-C16:1) (rxn09112_c0), EC 2.7.8.5
   Glycerol-3-phosphate + CDP-1,2-dihexadec-9-enoylglycerol <-> Phosphatidylglycerophosphate dihexadec-9-enoyl + CMP  (cytosol_0)
   Genes: kb|g.236123.CDS.83 or kb|g.236123.CDS.685 or kb|g.236123.CDS.467

103. Ferredoxin:NADP+ oxidoreductase (rxn05937_c0), EC 1.18.1.2
   H+ + NADP + Reducedferredoxin <-> Oxidizedferredoxin + NADPH  (cytosol_0)
   Genes: kb|g.236123.CDS.891

104. 2-oxoglutarate synthase (rev) (rxn05939_c0), EC 1.2.7.3
   H+ + Succinyl-CoA + CO2 + Reducedferredoxin <-> Oxidizedferredoxin + 2-Oxoglutarate + CoA  (cytosol_0)
   Genes: kb|g.236123.CDS.515 or kb|g.236123.CDS.514

105. isotetradecanoyl-lipoteichoic acid synthesis (n=24), linked, N-acetylglucosamine substituted (rxn10312_c0), EC 2.7.8.-
   Isotetradecanoyllipoteichoic acid (n=24), linked, unsubstituted + 24 UDP-N-acetylglucosamine <-> 24 UDP + Isotetradecanoyllipoteichoic acid (n=24), linked, N-acetyl-D-glucosamine  (cytosol_0)
   Genes: kb|g.236123.CDS.253

106. 1L-myo-Inositol-1-phosphate lyase (isomerizing) (rxn00609_c0), EC 5.5.1.4
   Inositol 1-phosphate <-> D-glucose-6-phosphate  (cytosol_0)
   Genes: kb|g.236123.CDS.708

107. 5-methyl-trans-hex-2-enoyl-ACP:NAD+ oxidoreductase (A-specific) (rxn05439_c0), EC 1.3.1.0
   H+ + NADH + 5-methyl-trans-hex-2-enoyl-ACP -> 5-methyl-hexanoyl-ACP + NAD  (cytosol_0)
   Genes: kb|g.236123.CDS.155

108. 13-methyl-3-oxo-tetra-decanoyl-ACP:NADP+ oxidoreductase (rxn05401_c0), EC 1.1.1.0
   13-methyl-3-oxo-tetra-decanoyl-ACP + H+ + NADPH <-> NADP + 13-methyl-3-hydroxy-tetra-decanoyl-ACP  (cytosol_0)
   Genes: kb|g.236123.CDS.715 or kb|g.236123.CDS.381 or kb|g.236123.CDS.154

109. 1-octadecanoyl-sn-glycerol 3-phosphate O-acyltransferase (n-C18:0) (rxn08088_c0), EC 2.3.1.51
   Octadecanoyl-ACP + 1-octadecanoyl-sn-glycerol 3-phosphate -> ACP + 1,2-dioctadecanoyl-sn-glycerol 3-phosphate  (cytosol_0)
   Genes: kb|g.236123.CDS.499 or kb|g.236123.CDS.743

110. CDP-diacylglycerol synthetase (n-C18:0) (rxn08311_c0), EC 2.7.7.41
   1,2-dioctadecanoyl-sn-glycerol 3-phosphate + CTP <-> CDP-1,2-dioctadecanoylglycerol + PPi  (cytosol_0)
   Genes: kb|g.236123.CDS.299

111. Phosphatidylglycerol synthase (n-C18:0) (rxn09113_c0), EC 2.7.8.5
   CDP-1,2-dioctadecanoylglycerol + Glycerol-3-phosphate <-> Phosphatidylglycerophosphate dioctadecanoyl + CMP  (cytosol_0)
   Genes: kb|g.236123.CDS.83 or kb|g.236123.CDS.685 or kb|g.236123.CDS.467

112. isoheptadecanoyl-lipoteichoic acid synthesis (n=24), linked, N-acetylglucosamine substituted (rxn10310_c0), EC 2.7.8.-
   Isoheptadecanoyllipoteichoic acid (n=24), linked, unsubstituted + 24 UDP-N-acetylglucosamine <-> Isoheptadecanoyllipoteichoic acid (n=24), linked, N-acetyl-D-glucosamine + 24 UDP  (cytosol_0)
   Genes: kb|g.236123.CDS.253

113. 11-methyl-trans-dodec-2-enoyl-ACP:NAD+ oxidoreductase (A-specific) (rxn05442_c0), EC 1.3.1.0
   H+ + NADH + 11-methyl-trans-dodec-2-enoyl-ACP -> NAD + 11-methyl-dodecanoyl-ACP  (cytosol_0)
   Genes: kb|g.236123.CDS.155

114. Undecaprenyl-diphospho-N-acetylmuramoyl-(N-acetylglucosamine)- (rxn03406_c0), EC 6.3.1.2
   ATP + NH3 + Undecaprenyl-diphospho-N-acetylmuramoyl-(N-acetylglucosamine)-L-alanyl-D-glutamyl-L-lysyl-D-alanyl-D-alanine -> H+ + Phosphate + Undecaprenyl-diphospho-N-acetylmuramoyl-(N-acetylglucosamine)-L-alanyl-D-glutaminyl-L-lysyl-D-alanyl-D-alanine + ADP  (cytosol_0)
   Genes: kb|g.236123.CDS.247

115. 3-Hydroxy-2-methylpropanoate:NAD+ oxidoreductase (rxn01480_c0), EC 1.1.1.35
   3-Hydroxyisobutyrate + NAD <-> H+ + 3-Oxo-2-methylpropanoate + NADH  (cytosol_0)
   Genes: kb|g.236123.CDS.121

116. 2-Methyl-3-oxopropanoate:NAD+ oxidoreductase (CoA-propanoylating) (rxn00671_c0), EC 1.2.1.27
   3-Oxo-2-methylpropanoate + NAD + CoA <-> Propionyl-CoA + CO2 + NADH  (cytosol_0)
   Genes: kb|g.236123.CDS.131

117. aldehyde dehydrogenase (aminoacetaldehyde, NAD) (rxn05735_c0)
   H2O + NAD + Aminoacetaldehyde -> 2 H+ + NADH + Glycine  (cytosol_0)
   Genes: kb|g.236123.CDS.215 or kb|g.236123.CDS.35 or kb|g.236123.CDS.384

118. aminopeptidase (rxn12638_c0)
   gly-pro-L + H2O -> H+ + L-Proline + Glycine  (cytosol_0)
   Genes: kb|g.236123.CDS.688 or kb|g.236123.CDS.338 or (kb|g.236123.CDS.586 or kb|g.236123.CDS.399) or kb|g.236123.CDS.64

119. aminopeptidase (rxn12643_c0), EC 3.4.13.18
   H2O + Ala-Leu -> L-Leucine + L-Alanine  (cytosol_0)
   Genes: kb|g.236123.CDS.688 or kb|g.236123.CDS.338 or (kb|g.236123.CDS.586 or kb|g.236123.CDS.399) or kb|g.236123.CDS.64

120. 8-methyl-trans-non-2-enoyl-ACP:NAD+ oxidoreductase (A-specific) (rxn05447_c0), EC 1.3.1.0
   8-methyl-trans-non-2-enoyl-ACP + H+ + NADH -> 8-methyl-nonanoyl-ACP + NAD  (cytosol_0)
   Genes: kb|g.236123.CDS.155

121. 4-methyl-3-oxo-hexanoyl-ACP:NADP+ oxidoreductase (rxn05360_c0), EC 1.1.1.0
   4-methyl-3-oxo-hexanoyl-ACP + H+ + NADPH <-> NADP + 4-methyl-3-hydroxy-hexanoyl-ACP  (cytosol_0)
   Genes: kb|g.236123.CDS.715 or kb|g.236123.CDS.381 or kb|g.236123.CDS.154

122. 14-methyl-trans-hexa-dec-2-enoyl-ACP:NAD+ oxidoreductase (A-specific) (rxn05438_c0), EC 1.3.1.0
   14-methyl-trans-hexa-dec-2-enoyl-ACP + H+ + NADH -> 14-methyl-hexa-decanoyl-ACP + NAD  (cytosol_0)
   Genes: kb|g.236123.CDS.155

123. 1-tetradec-7-enoyl-sn-glycerol 3-phosphate O-acyltransferase (n-C14:1) (rxn08085_c0), EC 2.3.1.51
   Tetradecenoyl-ACP + 1-tetradec-7-enoyl-sn-glycerol 3-phosphate -> ACP + 1,2-ditetradec-7-enoyl-sn-glycerol 3-phosphate  (cytosol_0)
   Genes: kb|g.236123.CDS.499 or kb|g.236123.CDS.743

124. CDP-diacylglycerol synthetase (n-C14:1) (rxn08308_c0), EC 2.7.7.41
   1,2-ditetradec-7-enoyl-sn-glycerol 3-phosphate + CTP <-> PPi + CDP-1,2-ditetradec-7-enoylglycerol  (cytosol_0)
   Genes: kb|g.236123.CDS.299

125. Phosphatidylglycerol synthase (n-C14:1) (rxn09110_c0), EC 2.7.8.5
   Glycerol-3-phosphate + CDP-1,2-ditetradec-7-enoylglycerol <-> Phosphatidylglycerophosphate ditetradec-7-enoyl + CMP  (cytosol_0)
   Genes: kb|g.236123.CDS.83 or kb|g.236123.CDS.685 or kb|g.236123.CDS.467

126. anteisopentadecanoyl-lipoteichoic acid synthesis (n=24), linked, N-acetylglucosamine substituted (rxn10314_c0), EC 2.7.8.-
   Anteisopentadecanoyllipoteichoic acid (n=24), linked, unsubstituted + 24 UDP-N-acetylglucosamine <-> 24 UDP + Anteisopentadecanoyllipoteichoic acid (n=24), linked, N-acetyl-D-glucosamine  (cytosol_0)
   Genes: kb|g.236123.CDS.253

127. 6-methyl-3-oxo-heptanoyl-ACP:NADP+ oxidoreductase (rxn05414_c0), EC 1.1.1.0
   6-methyl-3-oxo-heptanoyl-ACP + H+ + NADPH <-> NADP + 6-methyl-3-hydroxy-heptanoyl-ACP  (cytosol_0)
   Genes: kb|g.236123.CDS.715 or kb|g.236123.CDS.381 or kb|g.236123.CDS.154

128. isotetradecanoyl-1-acylglycerol-3-phosphate O-acyltransferase (rxn10216_c0), EC 2.3.1.51
   1-isotetradecanoyl-sn-glycerol 3-phosphate + fa1coa -> CoA + 1,2-diisotetradecanoyl-sn-glycerol 3-phosphate  (cytosol_0)
   Genes: kb|g.236123.CDS.499 or kb|g.236123.CDS.743

129. isotetradecanoyl-phosphatidate cytidylyltransferase (rxn10222_c0), EC 2.7.7.41
   1,2-diisotetradecanoyl-sn-glycerol 3-phosphate + CTP <-> CDP-1,2-diisotetradecanoylglycerol + PPi  (cytosol_0)
   Genes: kb|g.236123.CDS.299

130. isotetradecanoyl-CDPdiacylglycerol:sn-glycerol-3-phosphate 3-phosphatidyltransferase (rxn10261_c0), EC 2.7.8.5
   Glycerol-3-phosphate + CDP-1,2-diisotetradecanoylglycerol <-> Diisotetradecanoylphosphatidylglycerophosphate + CMP  (cytosol_0)
   Genes: kb|g.236123.CDS.83 or kb|g.236123.CDS.685 or kb|g.236123.CDS.467

131. 15-methyl-3-oxo-hexa-decanoyl-ACP:NADP+ oxidoreductase (rxn05405_c0), EC 1.1.1.0
   15-methyl-3-oxo-hexa-decanoyl-ACP + H+ + NADPH <-> NADP + 15-methyl-3-hydroxy-hexa-decanoyl-ACP  (cytosol_0)
   Genes: kb|g.236123.CDS.715 or kb|g.236123.CDS.381 or kb|g.236123.CDS.154

132. 14-methyl-trans-pentadec-2-enoyl-ACP:NAD+ oxidoreductase (A-specific) (rxn05450_c0), EC 1.3.1.0
   14-methyl-trans-pentadec-2-enoyl-ACP + H+ + NADH -> 14-methyl-pentadecanoyl-ACP + NAD  (cytosol_0)
   Genes: kb|g.236123.CDS.155

133. 1-tetradecanoyl-sn-glycerol 3-phosphate O-acyltransferase (n-C14:0) (rxn08084_c0), EC 2.3.1.51
   1-tetradecanoyl-sn-glycerol 3-phosphate + Myristoyl-ACP -> 1,2-ditetradecanoyl-sn-glycerol 3-phosphate + ACP  (cytosol_0)
   Genes: kb|g.236123.CDS.499 or kb|g.236123.CDS.743

134. 7-methyl-3-oxo-octanoyl-ACP:NADP+ oxidoreductase (rxn05389_c0), EC 1.1.1.0
   H+ + 7-methyl-3-oxo-octanoyl-ACP + NADPH <-> NADP + 7-methyl-3-hydroxy-octanoyl-ACP  (cytosol_0)
   Genes: kb|g.236123.CDS.715 or kb|g.236123.CDS.381 or kb|g.236123.CDS.154

135. stearoyl-1-acylglycerol-3-phosphate O-acyltransferase (rxn10213_c0), EC 2.3.1.51
   1-octadecanoyl-sn-glycerol 3-phosphate + strcoa -> 1,2-dioctadecanoyl-sn-glycerol 3-phosphate + CoA  (cytosol_0)
   Genes: kb|g.236123.CDS.499 or kb|g.236123.CDS.743

136. 14-methyl-3-oxo-hexa-decanoyl-ACP:NADP+ oxidoreductase (rxn05380_c0), EC 1.1.1.0
   H+ + 14-methyl-3-oxo-hexa-decanoyl-ACP + NADPH <-> 14-methyl-3-hydroxy-hexa-decanoyl-ACP + NADP  (cytosol_0)
   Genes: kb|g.236123.CDS.715 or kb|g.236123.CDS.381 or kb|g.236123.CDS.154

137. isopentadecanoyl-lipoteichoic acid synthesis (n=24), linked, N-acetylglucosamine substituted (rxn10313_c0), EC 2.7.8.-
   Isopentadecanoyllipoteichoic acid (n=24), linked, unsubstituted + 24 UDP-N-acetylglucosamine <-> Isopentadecanoyllipoteichoic acid (n=24), linked, N-acetyl-D-glucosamine + 24 UDP  (cytosol_0)
   Genes: kb|g.236123.CDS.253

138. Ferrocytochrome-c:oxygen oxidoreductase (rxn00058_c0), EC 1.9.3.1
   4 H+ + 4 Cytochrome c2+ + O2 <-> 2 H2O + 4 Cytochrome c3+  (cytosol_0)
   Genes: kb|g.236123.CDS.885 or kb|g.236123.CDS.367

139. O-Succinylbenzoyl-CoA 1,4-dihydroxy-2-naphthoate-lyase (rxn02898_c0), EC 4.1.3.36
   Succinylbenzoyl-CoA -> 1-4-Dihydroxy-2-naphthoate + CoA  (cytosol_0)
   Genes: kb|g.236123.CDS.540 or kb|g.236123.CDS.323

140. rxn04132 (rxn04132_c0)
   H2O + 5-Hydroxyisourate -> CO2 + (R)-Allantoin  (cytosol_0)
   Genes: unknown gene

141. rxn04133 (rxn04133_c0)
   H2O + 5-Hydroxyisourate -> Allantoin + CO2  (cytosol_0)
   Genes: unknown gene

142. EX H (EX_cpd00067_e0)
   H+ <-> H_b  (extracellular_0)

143. fumarate reductase (rxn08527_c0), EC 1.3.99.1
   Fumarate + Menaquinol 8 <-> Succinate + Menaquinone 8  (cytosol_0)
   Genes: (kb|g.236123.CDS.560 and kb|g.236123.CDS.559) or (unknown gene and kb|g.236123.CDS.558 and unknown genes or kb|g.236123.CDS.559

144. fumarate reductase (rxn08528_c0), EC 1.3.99.1
   Fumarate + 2-Demethylmenaquinol 8 <-> Succinate + 2-Demethylmenaquinone 8  (cytosol_0)
   Genes: (kb|g.236123.CDS.560 and kb|g.236123.CDS.559) or kb|g.236123.CDS.559 or (unknown gene and kb|g.236123.CDS.558 and unknown genes

145. NADH dehydrogenase (demethylmenaquinone-8 & 0 protons) (rxn08976_c0), EC 1.6.5.3
   H+ + NADH + 2-Demethylmenaquinone 8 -> NAD + 2-Demethylmenaquinol 8  (cytosol_0)
   Genes: kb|g.236123.CDS.509

146. NADH dehydrogenase (menaquinone-8 & 0 protons) (rxn08971_c0), EC 1.6.5.3
   H+ + NADH + Menaquinone 8 -> NAD + Menaquinol 8  (cytosol_0)
   Genes: kb|g.236123.CDS.509

147. L-Lactate dehydrogenase (menaquinone) (rxn08793_c0), EC 1.1.2.3
   L-Lactate + Menaquinone 8 -> Pyruvate + Menaquinol 8  (cytosol_0)
   Genes: kb|g.236123.CDS.812

148. hydrogen peroxide reductase (thioredoxin) (rxn09296_c0), EC 1.11.1.-
   trdrd + H2O2 -> trdox + 2 H2O  (cytosol_0)
   Genes: kb|g.236123.CDS.721 or kb|g.236123.CDS.43

149. peptide-methionine:thioredoxin-disulfide S-oxidoreductase (rxn07438_c0), EC 1.8.4.12
   trdox + H2O + Peptide-L-methionine <-> Peptide-L-methionine (R)-S-oxide + trdrd  (cytosol_0)
   Genes: kb|g.236123.CDS.476

150. Acetyl-CoA:carbon-dioxide ligase (ADP-forming) (rxn06673_c0), EC 6.4.1.2
   Carboxybiotin-carboxyl-carrier protein + Acetyl-CoA -> Holo-[carboxylase] + Malonyl-CoA  (cytosol_0)
   Genes: kb|g.236123.CDS.455 and kb|g.236123.CDS.455

151. biotin-carboxyl-carrier-protein:carbon-dioxide ligase (ADP-forming) (rxn06672_c0), EC 6.3.4.14
   ATP + Holo-[carboxylase] + H2CO3 <-> H+ + Phosphate + Carboxybiotin-carboxyl-carrier protein + ADP  (cytosol_0)
   Genes: kb|g.236123.CDS.458 and kb|g.236123.CDS.458 and unknown genes